A KEGG organism pathway
Organism: Thiomonas intermedia (Prokaryotes > Bacteria > Betaproteobacteria > Thiomonas) (part 2 of 2)
Genes are placed on KEGG's reference pathway by orthology. The organism may not use every step.

Further reactions:
* trans,trans-Farnesyl diphosphate <=> all-trans-Octaprenyl diphosphate. trans,trans-Farnesyl diphosphate + 5 Isopentenyl diphosphate <=> all-trans-Octaprenyl diphosphate + 5 Diphosphate (R09248, EC 2.5.1.90). Catalysed by octaprenyl-diphosphate synthase: Tint_0510.
* S-Farnesyl protein <=> Protein C-terminal S-farnesyl-L-cysteine. S-Farnesyl protein + H2O <=> Protein C-terminal S-farnesyl-L-cysteine + Peptide (R09845, EC 3.4.24.84). Catalysed by STE24 endopeptidase: Tint_0938.
* Acyl-carrier protein + Malonyl-CoA <=> Malonyl-[acyl-carrier protein]. Malonyl-CoA + Acyl-carrier protein <=> CoA + Malonyl-[acyl-carrier protein] (R01626, EC 2.3.1.39). Catalysed by [acyl-carrier-protein] S-malonyltransferase: Tint_2391.
* Acetyl-CoA <=> Malonyl-CoA. ATP + Acetyl-CoA + HCO3- <=> ADP + Orthophosphate + Malonyl-CoA (R00742, EC 6.4.1.2). Catalysed by acetyl-CoA carboxylase, biotin carboxylase subunit: Tint_2371; acetyl-CoA carboxylase carboxyl transferase subunit alpha: Tint_0425; acetyl-CoA carboxylase carboxyl transferase subunit beta: Tint_2322; acetyl-CoA carboxylase biotin carboxyl carrier protein: Tint_2370.
* Acetate <=> Acetyl-CoA. ATP + Acetate + CoA <=> AMP + Diphosphate + Acetyl-CoA (R00235, EC 6.2.1.1). Catalysed by acetyl-CoA synthetase: Tint_0943, Tint_2070.
* Propanoyl-CoA + Acetyl-CoA <=> 2-Methylacetoacetyl-CoA. Propanoyl-CoA + Acetyl-CoA <=> CoA + 2-Methylacetoacetyl-CoA (R00927, EC 2.3.1.16). Catalysed by acetyl-CoA acyltransferase: Tint_1594, Tint_2600.
* Malonyl-CoA <=> Dodecanoyl-[acyl-carrier protein]. Malonyl-CoA + Acetyl-CoA <=> Dodecanoyl-[acyl-carrier protein] (R11671). Catalysed by 3-oxoacyl-[acyl-carrier protein] reductase: Tint_2390, Tint_2531; enoyl-[acyl-carrier protein] reductase I: Tint_1285; [acyl-carrier-protein] S-malonyltransferase: Tint_2391.
* Pyruvate <=> Phosphoenolpyruvate. ATP + Pyruvate + H2O <=> AMP + Phosphoenolpyruvate + Orthophosphate (R00199, EC 2.7.9.2). Catalysed by pyruvate, water dikinase: Tint_0437, Tint_2122.
* Pyruvate <=> Phosphoenolpyruvate. ATP + Pyruvate <=> ADP + Phosphoenolpyruvate (R00200, EC 2.7.1.40). Catalysed by pyruvate kinase: Tint_0807, Tint_2191.
* Pyruvate <=> Acetyl-CoA. Pyruvate + CoA + NAD+ <=> Acetyl-CoA + CO2 + NADH + H+ (R00209, EC 1.2.1.104). Catalysed by pyruvate dehydrogenase E1 component subunit alpha: Tint_0441; pyruvate dehydrogenase E1 component subunit beta: Tint_0442; pyruvate dehydrogenase E1 component: Tint_2307; dihydrolipoyl dehydrogenase: Tint_0057, Tint_1346, Tint_1808, Tint_2305; pyruvate dehydrogenase E2 component (dihydrolipoyllysine-residue acetyltransferase): Tint_0443, Tint_2306.
* 4-Coumarate <=> 4-Hydroxystyrene. 4-Coumarate <=> 4-Hydroxystyrene + CO2 (R02952, EC 4.1.1.102). Catalysed by flavin prenyltransferase: Tint_2632.
* Sinapyl alcohol <=> Syringyl lignin (R03919, EC 1.11.1.21). Catalysed by catalase-peroxidase: Tint_0253.
* L-Tyrosine <=> 3-(4-Hydroxyphenyl)pyruvate. L-Tyrosine + 2-Oxoglutarate <=> 3-(4-Hydroxyphenyl)pyruvate + L-Glutamate (R00734, EC 2.6.1.57, 2.6.1.9). Catalysed by histidinol-phosphate aminotransferase: Tint_0863, Tint_1869; aromatic-amino-acid transaminase: Tint_1849.
* Coniferyl alcohol <=> Guaiacyl lignin (R02596, EC 1.11.1.21). Catalysed by catalase-peroxidase: Tint_0253.
* 4-Coumaryl alcohol <=> p-Hydroxyphenyl lignin (R04007, EC 1.11.1.21). Catalysed by catalase-peroxidase: Tint_0253.
* Dimethylallyl diphosphate <=> tRNA containing 6-isopentenyladenosine. Dimethylallyl diphosphate + tRNA adenine <=> Diphosphate + tRNA containing 6-isopentenyladenosine (R01122, EC 2.5.1.75). Catalysed by tRNA dimethylallyltransferase: Tint_1240.
* Dimethylallyl diphosphate <=> 1-Hydroxy-2-methyl-2-butenyl 4-diphosphate. Dimethylallyl diphosphate + 2 Oxidized ferredoxin + H2O <=> 1-Hydroxy-2-methyl-2-butenyl 4-diphosphate + 2 Reduced ferredoxin + 2 H+ (R08210, EC 1.17.7.4). Catalysed by 4-hydroxy-3-methylbut-2-en-1-yl diphosphate reductase: Tint_1647.
* Menaquinone <=> Menaquinol. Menaquinone + H+ + NADH <=> Menaquinol + NAD+ (R02964, EC 1.6.5.2). Catalysed by NAD(P)H dehydrogenase (quinone): Tint_1255, Tint_1357.
* Phylloquinol <=> Phylloquinone. Phylloquinone + NADH + H+ <=> Phylloquinol + NAD+ (R03816, EC 1.6.5.2). Catalysed by NAD(P)H dehydrogenase (quinone): Tint_1255, Tint_1357.
* L-Valine <=> 3-Methyl-2-oxobutanoic acid. L-Valine + Pyruvate <=> 3-Methyl-2-oxobutanoic acid + L-Alanine (R01215, EC 2.6.1.66). Catalysed by alanine-synthesizing transaminase: Tint_2113.
* 2-Oxoglutarate <=> Succinyl-CoA. 2-Oxoglutarate + CoA + NAD+ <=> Succinyl-CoA + CO2 + NADH + H+ (R08549, EC 1.2.1.105). Catalysed by 2-oxoglutarate dehydrogenase E1 component: Tint_1344; dihydrolipoyl dehydrogenase: Tint_0057, Tint_1346, Tint_1808, Tint_2305; 2-oxoglutarate dehydrogenase E2 component (dihydrolipoamide succinyltransferase): Tint_1345.
* L-Glutamate <=> 2-Oxoglutarate. 2 L-Glutamate + NADP+ <=> L-Glutamine + 2-Oxoglutarate + NADPH + H+ (R00114, EC 1.4.1.13). Catalysed by glutamate synthase (NADPH) small chain: Tint_0696.
* L-Glutamate <=> L-Glutamyl 5-phosphate. ATP + L-Glutamate <=> ADP + L-Glutamyl 5-phosphate (R00239, EC 2.7.2.11). Catalysed by glutamate 5-kinase: Tint_0514.
* L-Glutamate <=> N-Acetyl-L-glutamate. Acetyl-CoA + L-Glutamate <=> CoA + N-Acetyl-L-glutamate (R00259, EC 2.3.1.1). Catalysed by glutamate N-acetyltransferase / amino-acid N-acetyltransferase: Tint_0374; amino-acid N-acetyltransferase: Tint_1066.
* N-Acetyl-L-glutamate <=> N-Acetyl-L-glutamate 5-phosphate. ATP + N-Acetyl-L-glutamate <=> ADP + N-Acetyl-L-glutamate 5-phosphate (R02649, EC 2.7.2.8). Catalysed by acetylglutamate kinase: Tint_0543.
* Uroporphyrinogen I <=> Coproporphyrinogen I. Uroporphyrinogen I <=> Coproporphyrinogen I + 4 CO2 (R04972, EC 4.1.1.37). Catalysed by uroporphyrinogen decarboxylase: Tint_3131.
* Heme <=> Heme O. Heme + H2O + trans,trans-Farnesyl diphosphate <=> Heme O + Diphosphate (R07411, EC 2.5.1.141). Catalysed by heme o synthase: Tint_2586.
* Heme O <=> Heme A. Heme O + H2O + 2 Acceptor <=> Heme A + 2 Reduced acceptor (R07412, EC 1.17.99.9). Catalysed by heme a synthase: Tint_2587.
* Heme <=> Biliverdin-IX-delta. Heme + 3 Reduced acceptor + 3 Oxygen <=> Biliverdin-IX-delta + CO + Fe2+ + 3 Acceptor + 3 H2O (R11816, EC 1.14.99.58). Catalysed by heme oxygenase (biliverdin-IX-beta and delta-forming): Tint_2978.
* 3-Phospho-D-glycerate <=> 3-Phospho-D-glyceroyl phosphate. ATP + 3-Phospho-D-glycerate <=> ADP + 3-Phospho-D-glyceroyl phosphate (R01512, EC 2.7.2.3). Catalysed by phosphoglycerate kinase: Tint_0141.
* 3-Phospho-D-glycerate <=> 3-Phosphonooxypyruvate. 3-Phospho-D-glycerate + NAD+ <=> 3-Phosphonooxypyruvate + NADH + H+ (R01513, EC 1.1.1.95). Catalysed by D-3-phosphoglycerate dehydrogenase / 2-oxoglutarate reductase: Tint_3193.
* L-Serine <=> Pyruvate. L-Serine <=> Pyruvate + Ammonia (R00220, EC 4.3.1.17, 4.3.1.19). Catalysed by L-serine dehydratase: Tint_2569; threonine dehydratase: Tint_2844.
* L-Serine <=> O-Phospho-L-serine. O-Phospho-L-serine + H2O <=> L-Serine + Orthophosphate (R00582, EC 3.1.3.3). Catalysed by phosphoserine phosphatase: Tint_1691.
* O-Phospho-L-serine <=> 3-Phosphonooxypyruvate. O-Phospho-L-serine + 2-Oxoglutarate <=> 3-Phosphonooxypyruvate + L-Glutamate (R04173, EC 2.6.1.52). Catalysed by phosphoserine aminotransferase: Tint_1871.
* L-Cystathionine <=> L-Homocysteine. L-Cystathionine + H2O <=> L-Homocysteine + Ammonia + Pyruvate (R01286, EC 4.4.1.13). Catalysed by cysteine-S-conjugate beta-lyase: Tint_1693.
* L-Homocysteine <=> L-Methionine. 5-Methyltetrahydrofolate + L-Homocysteine <=> Tetrahydrofolate + L-Methionine (R00946, EC 2.1.1.13). Catalysed by 5-methyltetrahydrofolate--homocysteine methyltransferase: Tint_2807, Tint_3145.
* 2-(2'-Methylthio)ethylmalic acid <=> 3-(2'-Methylthio)ethylmalic acid (R08620, EC 4.2.1.170). Catalysed by 3-isopropylmalate/(R)-2-methylmalate dehydratase large subunit: Tint_2332.
* 2-Oxo-5-methylthiopentanoic acid <=> Homomethionine. 2-Oxo-5-methylthiopentanoic acid + L-Amino acid <=> Homomethionine + 2-Oxo acid (R08622, EC 2.6.1.-). Catalysed by branched-chain amino acid aminotransferase: Tint_2765.
* L-Homocysteine <=> L-Methionine. 5-Methyltetrahydropteroyltri-L-glutamate + L-Homocysteine <=> Tetrahydropteroyltri-L-glutamate + L-Methionine (R04405, EC 2.1.1.14). Catalysed by 5-methyltetrahydropteroyltriglutamate--homocysteine methyltransferase: Tint_2943.
* D-Glycerate <=> 2-Phospho-D-glycerate. D-Glycerate + ATP <=> 2-Phospho-D-glycerate + ADP (R08572, EC 2.7.1.165). Catalysed by glycerate 2-kinase: Tint_2855.
* 2-Phospho-D-glycerate <=> Phosphoenolpyruvate. 2-Phospho-D-glycerate <=> Phosphoenolpyruvate + H2O (R00658, EC 4.2.1.11). Catalysed by enolase 1/2/3: Tint_0448, Tint_1710, Tint_2284.
* 2-Phospho-D-glycerate <=> 3-Phospho-D-glycerate (R01518, EC 5.4.2.11). Catalysed by 2,3-bisphosphoglycerate-dependent phosphoglycerate mutase: Tint_0736; 2,3-bisphosphoglycerate-dependent phosphoglycerate mutase: Tint_0224.
* Ammonia <=> L-Glutamine. L-Glutamine + H2O <=> L-Glutamate + Ammonia (R00256, EC 6.3.5.5). Catalysed by carbamoyl-phosphate synthase large subunit: Tint_1730; carbamoyl-phosphate synthase small subunit: Tint_1732.
* L-Proline <=> (S)-1-Pyrroline-5-carboxylate. L-Proline + NAD+ <=> (S)-1-Pyrroline-5-carboxylate + NADH + H+ (R01248, EC 1.5.1.2). Catalysed by pyrroline-5-carboxylate reductase: Tint_0540.
* L-Proline <=> (S)-1-Pyrroline-5-carboxylate. L-Proline + NADP+ <=> (S)-1-Pyrroline-5-carboxylate + NADPH + H+ (R01251, EC 1.5.1.2). Catalysed by pyrroline-5-carboxylate reductase: Tint_0540.
* L-Proline <=> (S)-1-Pyrroline-5-carboxylate. L-Proline + Quinone <=> (S)-1-Pyrroline-5-carboxylate + Hydroquinone (R01253, EC 1.5.5.2). Catalysed by RHH-type transcriptional regulator, proline utilization regulon repressor / proline dehydrogenase / delta 1-pyrroline-5-carboxylate dehydrogenase: Tint_0725.
* ATP + Glycerol <=> ADP + sn-Glycerol 3-phosphate (R00847, EC 2.7.1.30). Catalysed by glycerol kinase: Tint_0563.
* CDP-diacylglycerol <=> Phosphatidylserine. CDP-diacylglycerol + L-Serine <=> CMP + Phosphatidylserine (R01800, EC 2.7.8.8). Catalysed by CDP-diacylglycerol---serine O-phosphatidyltransferase: Tint_2150.
* Phosphatidylserine <=> Phosphatidylethanolamine. Phosphatidylserine <=> Phosphatidylethanolamine + CO2 (R02055, EC 4.1.1.65). Catalysed by phosphatidylserine decarboxylase: Tint_2151.
* Phosphatidate <=> CDP-diacylglycerol. CTP + Phosphatidate <=> Diphosphate + CDP-diacylglycerol (R01799, EC 2.7.7.41). Catalysed by phosphatidate cytidylyltransferase: Tint_2135.
* Phosphatidate <=> 1-Acyl-sn-glycerol 3-phosphate. Phosphatidate + CoA <=> 1-Acyl-sn-glycerol 3-phosphate + Acyl-CoA (R02241, EC 2.3.1.51). Catalysed by 1-acyl-sn-glycerol-3-phosphate acyltransferase: Tint_0024, Tint_2550.
* Phosphatidylcholine <=> 1,2-Diacyl-sn-glycerol. Phosphatidylcholine + H2O <=> 1,2-Diacyl-sn-glycerol + Choline phosphate (R01312, EC 3.1.4.3). Catalysed by phospholipase C: Tint_2706.
* 1,2-Diacyl-sn-glycerol <=> Phosphatidate. ATP + 1,2-Diacyl-sn-glycerol <=> ADP + Phosphatidate (R02240, EC 2.7.1.107). Catalysed by diacylglycerol kinase (ATP): Tint_2740.
* Phosphatidylethanolamine <=> 1,2-Diacyl-sn-glycerol. Phosphatidylethanolamine + H2O <=> 1,2-Diacyl-sn-glycerol + Ethanolamine phosphate (R02052, EC 3.1.4.3). Catalysed by phospholipase C: Tint_2706.
* Phosphatidylethanolamine <=> Phosphatidyl-N-methylethanolamine. S-Adenosyl-L-methionine + Phosphatidylethanolamine <=> S-Adenosyl-L-homocysteine + Phosphatidyl-N-methylethanolamine (R02056, EC 2.1.1.17). Catalysed by phosphatidylethanolamine/phosphatidyl-N-methylethanolamine N-methyltransferase: Tint_2804.
* Phosphatidyl-N-methylethanolamine <=> Phosphatidyl-N-dimethylethanolamine. S-Adenosyl-L-methionine + Phosphatidyl-N-methylethanolamine <=> S-Adenosyl-L-homocysteine + Phosphatidyl-N-dimethylethanolamine (R03424, EC 2.1.1.71). Catalysed by phosphatidylethanolamine/phosphatidyl-N-methylethanolamine N-methyltransferase: Tint_2804.
* Phosphatidyl-N-dimethylethanolamine <=> Phosphatidylcholine. S-Adenosyl-L-methionine + Phosphatidyl-N-dimethylethanolamine <=> S-Adenosyl-L-homocysteine + Phosphatidylcholine (R01320, EC 2.1.1.71). Catalysed by phosphatidylethanolamine/phosphatidyl-N-methylethanolamine N-methyltransferase: Tint_2804.
* ADP <=> ATP. ATP + NDP <=> ADP + Nucleoside triphosphate (R00331, EC 2.7.4.6). Catalysed by nucleoside-diphosphate kinase: Tint_1778.
* L-Glutamate 5-semialdehyde <=> L-Glutamyl 5-phosphate. L-Glutamate 5-semialdehyde + Orthophosphate + NADP+ <=> L-Glutamyl 5-phosphate + NADPH + H+ (R03313, EC 1.2.1.41). Catalysed by glutamate-5-semialdehyde dehydrogenase: Tint_2895.
* N-Acetyl-L-glutamate 5-semialdehyde <=> N-Acetyl-L-glutamate 5-phosphate. N-Acetyl-L-glutamate 5-semialdehyde + Orthophosphate + NADP+ <=> N-Acetyl-L-glutamate 5-phosphate + NADPH + H+ (R03443, EC 1.2.1.38). Catalysed by N-acetyl-gamma-glutamyl-phosphate reductase: Tint_0080.
* S-Adenosylmethioninamine + Putrescine <=> Spermidine. S-Adenosylmethioninamine + Putrescine <=> 5'-Methylthioadenosine + Spermidine (R01920, EC 2.5.1.16). Catalysed by spermidine synthase: Tint_0280.
* sn-Glycerol 3-phosphate <=> Glycerone phosphate. sn-Glycerol 3-phosphate + NAD+ <=> Glycerone phosphate + NADH + H+ (R00842, EC 1.1.1.94). Catalysed by glycerol-3-phosphate dehydrogenase (NAD(P)+): Tint_0740, Tint_2685.
* sn-Glycerol 3-phosphate <=> Glycerone phosphate. sn-Glycerol 3-phosphate + NADP+ <=> Glycerone phosphate + NADPH + H+ (R00844, EC 1.1.1.94). Catalysed by glycerol-3-phosphate dehydrogenase (NAD(P)+): Tint_0740, Tint_2685.
* sn-Glycerol 3-phosphate <=> Glycerone phosphate. sn-Glycerol 3-phosphate + FAD <=> Glycerone phosphate + FADH2 (R00848, EC 1.1.5.3). Catalysed by glycerol-3-phosphate dehydrogenase: Tint_0242.
* sn-Glycerol 3-phosphate <=> 1-Acyl-sn-glycerol 3-phosphate. Acyl phosphate + sn-Glycerol 3-phosphate <=> 1-Acyl-sn-glycerol 3-phosphate + Orthophosphate (R12241, EC 2.3.1.275). Catalysed by acyl phosphate:glycerol-3-phosphate acyltransferase: Tint_1337.
* D-Ribulose 5-phosphate <=> D-Xylulose 5-phosphate (R01529, EC 5.1.3.1). Catalysed by ribulose-phosphate 3-epimerase: Tint_3122.
* 2-Polyprenyl-6-methoxy-1,4-benzoquinone <=> 2-Polyprenyl-3-methyl-6-methoxy-1,4-benzoquinone. 2-Polyprenyl-6-methoxy-1,4-benzoquinone + S-Adenosyl-L-methionine <=> 2-Polyprenyl-3-methyl-6-methoxy-1,4-benzoquinone + S-Adenosyl-L-homocysteine (R08774). Catalysed by demethylmenaquinone methyltransferase / 2-methoxy-6-polyprenyl-1,4-benzoquinol methylase: Tint_2211.
* D-Fructose 6-phosphate <=> D-Fructose 1,6-bisphosphate. ATP + D-Fructose 6-phosphate <=> ADP + D-Fructose 1,6-bisphosphate (R00756, EC 2.7.1.11). Catalysed by 6-phosphofructokinase 2: Tint_0878.
* D-Fructose 1,6-bisphosphate <=> Glycerone phosphate + D-Glyceraldehyde 3-phosphate (R01068, EC 4.1.2.13). Catalysed by fructose-bisphosphate aldolase, class II: Tint_0142; fructose-bisphosphate aldolase / 6-deoxy-5-ketofructose 1-phosphate synthase: Tint_0447.
* D-Glyceraldehyde 3-phosphate <=> Glycerone phosphate (R01015, EC 5.3.1.1). Catalysed by triosephosphate isomerase (TIM): Tint_2270.
* D-Glyceraldehyde 3-phosphate <=> 3-Phospho-D-glyceroyl phosphate. D-Glyceraldehyde 3-phosphate + Orthophosphate + NAD+ <=> 3-Phospho-D-glyceroyl phosphate + NADH + H+ (R01061, EC 1.2.1.12). Catalysed by glyceraldehyde 3-phosphate dehydrogenase (phosphorylating): Tint_0140.
* D-Glyceraldehyde 3-phosphate + D-Fructose 6-phosphate <=> D-Erythrose 4-phosphate + D-Xylulose 5-phosphate. D-Fructose 6-phosphate + D-Glyceraldehyde 3-phosphate <=> D-Erythrose 4-phosphate + D-Xylulose 5-phosphate (R01067, EC 2.2.1.1). Catalysed by transketolase: Tint_0138.
* D-Glyceraldehyde 3-phosphate + Sedoheptulose 7-phosphate <=> D-Xylulose 5-phosphate + D-Ribose 5-phosphate. Sedoheptulose 7-phosphate + D-Glyceraldehyde 3-phosphate <=> D-Ribose 5-phosphate + D-Xylulose 5-phosphate (R01641, EC 2.2.1.1). Catalysed by transketolase: Tint_0138.
* D-Ribose 5-phosphate <=> 5-Phospho-alpha-D-ribose 1-diphosphate. ATP + D-Ribose 5-phosphate <=> AMP + 5-Phospho-alpha-D-ribose 1-diphosphate (R01049, EC 2.7.6.1). Catalysed by ribose-phosphate pyrophosphokinase: Tint_0347.
* D-Ribose 5-phosphate <=> D-Ribulose 5-phosphate (R01056, EC 5.3.1.6). Catalysed by ribose 5-phosphate isomerase A: Tint_2313.
* D-Glyceraldehyde 3-phosphate + Sedoheptulose 7-phosphate <=> D-Erythrose 4-phosphate + D-Fructose 6-phosphate. Sedoheptulose 7-phosphate + D-Glyceraldehyde 3-phosphate <=> D-Erythrose 4-phosphate + D-Fructose 6-phosphate (R08575, EC 2.2.1.2). Catalysed by transaldolase: Tint_0133.
* D-Fructose 6-phosphate <=> D-Fructose 1,6-bisphosphate. D-Fructose 1,6-bisphosphate + H2O <=> D-Fructose 6-phosphate + Orthophosphate (R00762, EC 3.1.3.11). Catalysed by fructose-1,6-bisphosphatase I / sedoheptulose-1,7-bisphosphatase: Tint_0136; fructose-1,6-bisphosphatase I: Tint_1792.
* D-Fructose 1,6-bisphosphate <=> 6-Deoxy-5-ketofructose 1-phosphate. Methylglyoxal + D-Fructose 1,6-bisphosphate <=> D-Glyceraldehyde 3-phosphate + 6-Deoxy-5-ketofructose 1-phosphate (R10049, EC 2.2.1.11). Catalysed by fructose-bisphosphate aldolase / 6-deoxy-5-ketofructose 1-phosphate synthase: Tint_0447.
* L-2-Aminoadipate <=> 2-Oxoadipate. L-2-Aminoadipate + 2-Oxoglutarate <=> 2-Oxoadipate + L-Glutamate (R01939, EC 2.6.1.39). Catalysed by 2-aminoadipate transaminase: Tint_2790.
* 2-Oxoadipate <=> Glutaryl-CoA. 2-Oxoadipate + CoA + NAD+ <=> Glutaryl-CoA + CO2 + NADH + H+ (R01933, EC 1.2.1.-). Catalysed by dihydrolipoyl dehydrogenase: Tint_0057, Tint_1346, Tint_1808, Tint_2305; 2-oxoglutarate dehydrogenase E2 component (dihydrolipoamide succinyltransferase): Tint_1345.
* Glutaryl-CoA <=> Crotonoyl-CoA. Glutaryl-CoA + Electron-transferring flavoprotein <=> Crotonoyl-CoA + Reduced electron-transferring flavoprotein + CO2 (R02488, EC 1.3.8.6). Catalysed by glutaryl-CoA dehydrogenase: Tint_0248.
* Indole <=> L-Tryptophan. L-Serine + Indole <=> L-Tryptophan + H2O (R00674, EC 4.2.1.20). Catalysed by tryptophan synthase alpha chain: Tint_2323; tryptophan synthase beta chain: Tint_1388, Tint_2324.
* L-Arginine <=> Urea + L-Ornithine. L-Arginine + H2O <=> L-Ornithine + Urea (R00551, EC 3.5.3.1). Catalysed by arginase: Tint_2180.
* L-Arginine <=> Agmatine. L-Arginine <=> Agmatine + CO2 (R00566, EC 4.1.1.19). Catalysed by arginine decarboxylase: Tint_1483.
* Agmatine <=> Putrescine. Agmatine + H2O <=> Putrescine + Urea (R01157, EC 3.5.3.11). Catalysed by agmatinase: Tint_0169.
* Prephenate <=> 3-(4-Hydroxyphenyl)pyruvate. Prephenate + NAD+ <=> 3-(4-Hydroxyphenyl)pyruvate + CO2 + NADH + H+ (R01728, EC 1.3.1.12). Catalysed by prephenate dehydrogenase: Tint_1868.
* Isocitrate <=> 2-Oxoglutarate. Isocitrate + NAD+ <=> 2-Oxoglutarate + CO2 + NADH + H+ (R00709, EC 1.1.1.41). Catalysed by isocitrate dehydrogenase (NAD+): Tint_2512.
* Isocitrate <=> Oxalosuccinate. Isocitrate + NADP+ <=> Oxalosuccinate + NADPH + H+ (R01899, EC 1.1.1.42). Catalysed by isocitrate dehydrogenase: Tint_1393.
* Oxalosuccinate <=> 2-Oxoglutarate. Oxalosuccinate <=> 2-Oxoglutarate + CO2 (R00268, EC 1.1.1.42). Catalysed by isocitrate dehydrogenase: Tint_1393.
* (S)-Malate <=> Fumarate. (S)-Malate <=> Fumarate + H2O (R01082, EC 4.2.1.2). Catalysed by fumarate hydratase, class I: Tint_2072; fumarate hydratase, class II: Tint_1698.
* D-Glucose 1-phosphate <=> alpha-D-Glucose 6-phosphate (R00959, EC 5.4.2.2). Catalysed by phosphoglucomutase: Tint_1095; phosphomannomutase / phosphoglucomutase: Tint_0945.
* alpha-D-Glucose 6-phosphate <=> beta-D-Glucose 6-phosphate (R02739, EC 5.1.3.15, 5.3.1.9). Catalysed by glucose-6-phosphate 1-epimerase: Tint_0730; glucose-6-phosphate isomerase: Tint_1091.
* beta-D-Glucose 6-phosphate <=> D-Glucono-1,5-lactone 6-phosphate. beta-D-Glucose 6-phosphate + NADP+ <=> D-Glucono-1,5-lactone 6-phosphate + NADPH + H+ (R02736, EC 1.1.1.363, 1.1.1.49). Catalysed by glucose-6-phosphate 1-dehydrogenase: Tint_1100.
* D-Glucono-1,5-lactone 6-phosphate <=> 6-Phospho-D-gluconate. D-Glucono-1,5-lactone 6-phosphate + H2O <=> 6-Phospho-D-gluconate (R02035, EC 3.1.1.31). Catalysed by 6-phosphogluconolactonase: Tint_1099.
* beta-D-Glucose 6-phosphate <=> D-Glucono-1,5-lactone 6-phosphate. beta-D-Glucose 6-phosphate + NAD+ <=> D-Glucono-1,5-lactone 6-phosphate + NADH + H+ (R10907, EC 1.1.1.363). Catalysed by glucose-6-phosphate 1-dehydrogenase: Tint_1100.
* alpha-D-Glucose 6-phosphate <=> beta-D-Fructose 6-phosphate (R02740, EC 5.3.1.9). Catalysed by glucose-6-phosphate isomerase: Tint_1091.
* alpha-D-Glucose 6-phosphate <=> D-Fructose 6-phosphate (R13199, EC 5.3.1.9). Catalysed by glucose-6-phosphate isomerase: Tint_1091.
* D-Glucose 1-phosphate <=> D-Glucose 6-phosphate (R08639, EC 5.4.2.2). Catalysed by phosphoglucomutase: Tint_1095; phosphomannomutase / phosphoglucomutase: Tint_0945.
* D-Glucose 6-phosphate <=> D-Glucose. ATP + D-Glucose <=> ADP + D-Glucose 6-phosphate (R00299, EC 2.7.1.2). Catalysed by glucokinase: Tint_0007.
* D-Glucose 6-phosphate <=> D-Fructose 6-phosphate (R00771, EC 5.3.1.9). Catalysed by glucose-6-phosphate isomerase: Tint_1091.
* 1D-myo-Inositol 3-phosphate <=> myo-Inositol. 1D-myo-Inositol 3-phosphate + H2O <=> myo-Inositol + Orthophosphate (R01187, EC 3.1.3.25). Catalysed by myo-inositol-1(or 4)-monophosphatase: Tint_0960, Tint_0992.
* Starch <=> D-Glucose 1-phosphate. Starch + Orthophosphate <=> Amylose + D-Glucose 1-phosphate (R02111, EC 2.4.1.1). Catalysed by glycogen phosphorylase: Tint_1092; 4-alpha-glucanotransferase: Tint_1098.
* L-Homoserine <=> O-Succinyl-L-homoserine. Succinyl-CoA + L-Homoserine <=> CoA + O-Succinyl-L-homoserine (R01777, EC 2.3.1.46). Catalysed by homoserine O-acetyltransferase/O-succinyltransferase: Tint_0199.
* Succinate <=> Succinyl-CoA. ATP + Succinate + CoA <=> ADP + Orthophosphate + Succinyl-CoA (R00405, EC 6.2.1.5). Catalysed by succinyl-CoA synthetase alpha subunit: Tint_0803; succinyl-CoA synthetase beta subunit: Tint_0802.
* Succinate <=> Fumarate. Quinone + Succinate <=> Hydroquinone + Fumarate (R02164, EC 1.3.5.1). Catalysed by succinate dehydrogenase flavoprotein subunit: Tint_2338; succinate dehydrogenase iron-sulfur subunit: Tint_2337; succinate dehydrogenase cytochrome b subunit: Tint_2340; succinate dehydrogenase membrane anchor subunit: Tint_2339.
* L-Threonine <=> Glycine. L-Threonine <=> Glycine + Acetaldehyde (R00751, EC 4.1.2.48). Catalysed by threonine aldolase: Tint_2570.
* L-Threonine <=> 2-Oxobutanoate. L-Threonine <=> 2-Oxobutanoate + Ammonia (R00996, EC 4.3.1.19). Catalysed by threonine dehydratase: Tint_2844.
* Fe-coproporphyrin III <=> Coproporphyrin III. Fe-coproporphyrin III + 2 H+ <=> Coproporphyrin III + Fe2+ (R11329, EC 4.99.1.9). Catalysed by protoporphyrin/coproporphyrin ferrochelatase: Tint_1670.
* Aminofructose 6-phosphate <=> Iminoerythrose 4-phosphate. Aminofructose 6-phosphate + D-Ribose 5-phosphate <=> Iminoerythrose 4-phosphate + Sedoheptulose 7-phosphate (R06590, EC 2.2.1.1). Catalysed by transketolase: Tint_0138.
* AMP <=> ADP. ATP + AMP <=> 2 ADP (R00127, EC 2.7.4.3). Catalysed by adenylate kinase: Tint_1675.
* IMP <=> 1-(5'-Phosphoribosyl)-5-formamido-4-imidazolecarboxamide. IMP + H2O <=> 1-(5'-Phosphoribosyl)-5-formamido-4-imidazolecarboxamide (R01127, EC 3.5.4.10). Catalysed by phosphoribosylaminoimidazolecarboxamide formyltransferase / IMP cyclohydrolase: Tint_2712.
* IMP <=> Xanthosine 5'-phosphate. IMP + NAD+ + H2O <=> Xanthosine 5'-phosphate + NADH + H+ (R01130, EC 1.1.1.205). Catalysed by IMP dehydrogenase: Tint_1760.
* Xanthosine 5'-phosphate <=> Xanthosine. Xanthosine 5'-phosphate + H2O <=> Xanthosine + Orthophosphate (R02719, EC 3.1.3.5). Catalysed by 5'-nucleotidase: Tint_0959, Tint_2767; 5'/3'-nucleotidase: Tint_0401.
* Xanthosine <=> Xanthine. Xanthosine + Orthophosphate <=> Xanthine + alpha-D-Ribose 1-phosphate (R02297, EC 2.4.2.1). Catalysed by purine/pyrimidine-nucleoside phosphorylase: Tint_2224.
* L-Asparagine <=> L-Aspartate. L-Asparagine + H2O <=> L-Aspartate + Ammonia (R00485, EC 3.5.1.1). Catalysed by L-asparaginase: Tint_1244.
* Sulfate <=> Adenylyl sulfate. ATP + Sulfate <=> Diphosphate + Adenylyl sulfate (R00529, EC 2.7.7.4). Catalysed by bifunctional enzyme CysN/CysC: Tint_0316; sulfate adenylyltransferase subunit 2: Tint_0317.
* L-Asparagine <=> L-Aspartate. ATP + L-Aspartate + L-Glutamine + H2O <=> AMP + Diphosphate + L-Asparagine + L-Glutamate (R00578, EC 6.3.5.4). Catalysed by asparagine synthase (glutamine-hydrolysing): Tint_1667, Tint_2655, Tint_3027.
* 5-Phosphoribosylamine <=> 5-Phospho-alpha-D-ribose 1-diphosphate. 5-Phosphoribosylamine + Diphosphate + L-Glutamate <=> L-Glutamine + 5-Phospho-alpha-D-ribose 1-diphosphate + H2O (R01072, EC 2.4.2.14). Catalysed by amidophosphoribosyltransferase: Tint_2318.
* L-Leucine <=> 4-Methyl-2-oxopentanoate. L-Leucine + 2-Oxoglutarate <=> 4-Methyl-2-oxopentanoate + L-Glutamate (R01090, EC 2.6.1.42). Catalysed by branched-chain amino acid aminotransferase: Tint_2765.
* Butanoyl-CoA <=> Crotonoyl-CoA. Butanoyl-CoA + FAD <=> FADH2 + Crotonoyl-CoA (R01175, EC 1.3.8.1, 1.3.8.7). Catalysed by butyryl-CoA dehydrogenase: Tint_2729; acyl-CoA dehydrogenase: Tint_0688, Tint_1589.
* beta-D-Glucose <=> beta-D-Glucose 6-phosphate. ATP + beta-D-Glucose <=> ADP + beta-D-Glucose 6-phosphate (R01600, EC 2.7.1.2). Catalysed by glucokinase: Tint_0007.
* Apo-[acyl-carrier protein] <=> Acyl-carrier protein. CoA + Apo-[acyl-carrier protein] <=> Adenosine 3',5'-bisphosphate + Acyl-carrier protein (R01625, EC 2.7.8.7). Catalysed by holo-[acyl-carrier protein] synthase: Tint_2375.
* alpha-D-Glucose <=> alpha-D-Glucose 6-phosphate. ATP + alpha-D-Glucose <=> ADP + alpha-D-Glucose 6-phosphate (R01786, EC 2.7.1.2). Catalysed by glucokinase: Tint_0007.
* N-Acetylornithine <=> N-Acetyl-L-glutamate 5-semialdehyde. N-Acetylornithine + 2-Oxoglutarate <=> N-Acetyl-L-glutamate 5-semialdehyde + L-Glutamate (R02283, EC 2.6.1.11). Catalysed by acetylornithine/N-succinyldiaminopimelate aminotransferase: Tint_0932.
* (S)-3-Hydroxybutanoyl-CoA <=> Crotonoyl-CoA. (S)-3-Hydroxybutanoyl-CoA <=> Crotonoyl-CoA + H2O (R03026, EC 4.2.1.17). Catalysed by enoyl-CoA hydratase: Tint_0302.
* (S)-2-Methylbutanoyl-CoA <=> 2-Methylbut-2-enoyl-CoA. (S)-2-Methylbutanoyl-CoA + Acceptor <=> 2-Methylbut-2-enoyl-CoA + Reduced acceptor (R03172, EC 1.3.8.1, 1.3.8.7). Catalysed by butyryl-CoA dehydrogenase: Tint_2729; acyl-CoA dehydrogenase: Tint_0688, Tint_1589.
* 5-Phosphoribosylamine <=> 5'-Phosphoribosylglycinamide. ATP + 5-Phosphoribosylamine + Glycine <=> ADP + Orthophosphate + 5'-Phosphoribosylglycinamide (R04144, EC 6.3.4.13). Catalysed by phosphoribosylamine---glycine ligase: Tint_0879.
* 5'-Phosphoribosylglycinamide <=> 5'-Phosphoribosyl-N-formylglycinamide. 10-Formyltetrahydrofolate + 5'-Phosphoribosylglycinamide <=> Tetrahydrofolate + 5'-Phosphoribosyl-N-formylglycinamide (R04325, EC 2.1.2.2). Catalysed by phosphoribosylglycinamide formyltransferase 1: Tint_2422.
* 5'-Phosphoribosyl-N-formylglycinamide <=> 2-(Formamido)-N1-(5'-phosphoribosyl)acetamidine. ATP + 5'-Phosphoribosyl-N-formylglycinamide + L-Glutamine + H2O <=> ADP + Orthophosphate + 2-(Formamido)-N1-(5'-phosphoribosyl)acetamidine + L-Glutamate (R04463, EC 6.3.5.3). Catalysed by phosphoribosylformylglycinamidine synthase: Tint_1453.
* 2-(Formamido)-N1-(5'-phosphoribosyl)acetamidine <=> Aminoimidazole ribotide. ATP + 2-(Formamido)-N1-(5'-phosphoribosyl)acetamidine <=> ADP + Orthophosphate + Aminoimidazole ribotide (R04208, EC 6.3.3.1). Catalysed by phosphoribosylformylglycinamidine cyclo-ligase: Tint_1031.
* Aminoimidazole ribotide <=> 5-Carboxyamino-1-(5-phospho-D-ribosyl)imidazole. ATP + Aminoimidazole ribotide + HCO3- <=> ADP + Orthophosphate + 5-Carboxyamino-1-(5-phospho-D-ribosyl)imidazole (R07404, EC 6.3.4.18). Catalysed by 5-(carboxyamino)imidazole ribonucleotide synthase: Tint_0795.
* 5-Carboxyamino-1-(5-phospho-D-ribosyl)imidazole <=> 1-(5-Phospho-D-ribosyl)-5-amino-4-imidazolecarboxylate (R07405, EC 5.4.99.18). Catalysed by 5-(carboxyamino)imidazole ribonucleotide mutase: Tint_0794.
* 1-(5-Phospho-D-ribosyl)-5-amino-4-imidazolecarboxylate <=> 1-(5'-Phosphoribosyl)-5-amino-4-(N-succinocarboxamide)-imidazole. ATP + 1-(5-Phospho-D-ribosyl)-5-amino-4-imidazolecarboxylate + L-Aspartate <=> ADP + Orthophosphate + 1-(5'-Phosphoribosyl)-5-amino-4-(N-succinocarboxamide)-imidazole (R04591, EC 6.3.2.6). Catalysed by phosphoribosylaminoimidazole-succinocarboxamide synthase: Tint_0791.
* 1-(5'-Phosphoribosyl)-5-amino-4-(N-succinocarboxamide)-imidazole <=> 1-(5'-Phosphoribosyl)-5-amino-4-imidazolecarboxamide. 1-(5'-Phosphoribosyl)-5-amino-4-(N-succinocarboxamide)-imidazole <=> Fumarate + 1-(5'-Phosphoribosyl)-5-amino-4-imidazolecarboxamide (R04559, EC 4.3.2.2). Catalysed by adenylosuccinate lyase: Tint_0092.
* 1-(5'-Phosphoribosyl)-5-amino-4-imidazolecarboxamide <=> 1-(5'-Phosphoribosyl)-5-formamido-4-imidazolecarboxamide. 10-Formyltetrahydrofolate + 1-(5'-Phosphoribosyl)-5-amino-4-imidazolecarboxamide <=> Tetrahydrofolate + 1-(5'-Phosphoribosyl)-5-formamido-4-imidazolecarboxamide (R04560, EC 2.1.2.3). Catalysed by phosphoribosylaminoimidazolecarboxamide formyltransferase / IMP cyclohydrolase: Tint_2712.
* 5'-Phosphoribosylglycinamide <=> 5'-Phosphoribosyl-N-formylglycinamide. Formate + ATP + 5'-Phosphoribosylglycinamide <=> ADP + Orthophosphate + 5'-Phosphoribosyl-N-formylglycinamide (R06974, EC 6.3.1.21). Catalysed by phosphoribosylglycinamide formyltransferase 2: Tint_0545.
* (2S,3S)-3-Hydroxy-2-methylbutanoyl-CoA <=> 2-Methylbut-2-enoyl-CoA. (2S,3S)-3-Hydroxy-2-methylbutanoyl-CoA <=> 2-Methylbut-2-enoyl-CoA + H2O (R04204, EC 4.2.1.17). Catalysed by enoyl-CoA hydratase: Tint_0302.
* 2-Octaprenyl-6-methoxy-1,4-benzoquinone <=> 2-Octaprenyl-3-methyl-6-methoxy-1,4-benzoquinone. 2-Octaprenyl-6-methoxy-1,4-benzoquinone + S-Adenosyl-L-methionine <=> 2-Octaprenyl-3-methyl-6-methoxy-1,4-benzoquinone + S-Adenosyl-L-homocysteine (R04990). Catalysed by demethylmenaquinone methyltransferase / 2-methoxy-6-polyprenyl-1,4-benzoquinol methylase: Tint_2211.
* 2-Octaprenyl-3-methyl-5-hydroxy-6-methoxy-1,4-benzoquinone <=> Ubiquinone-8. 2-Octaprenyl-3-methyl-5-hydroxy-6-methoxy-1,4-benzoquinone + S-Adenosyl-L-methionine <=> Ubiquinone-8 + S-Adenosyl-L-homocysteine (R05614, EC 2.1.1.64). Catalysed by 2-polyprenyl-6-hydroxyphenyl methylase / 3-demethylubiquinone-9 3-methyltransferase: Tint_1515.
* Ethanol <=> Acetaldehyde. Ethanol + Ubiquinone <=> Acetaldehyde + Ubiquinol (R09479, EC 1.1.5.5). Catalysed by alcohol dehydrogenase (quinone), cytochrome c subunit: Tint_0277.
* UDP-glucose <=> D-Glucose 1-phosphate. UTP + D-Glucose 1-phosphate <=> Diphosphate + UDP-glucose (R00289, EC 2.7.7.9). Catalysed by UTP--glucose-1-phosphate uridylyltransferase: Tint_1803.
* D-Fructose <=> D-Fructose 6-phosphate. ATP + D-Fructose <=> ADP + D-Fructose 6-phosphate (R00760, EC 2.7.1.4). Catalysed by fructokinase: Tint_1496.
* Sucrose 6'-phosphate <=> Sucrose. Sucrose 6'-phosphate + H2O <=> Sucrose + Orthophosphate (R00805, EC 3.1.3.24). Catalysed by sucrose-6-phosphatase: Tint_2684.
* Prephytoene diphosphate <=> all-trans-Phytoene + Diphosphate (R07270, EC 2.5.1.32). Catalysed by 15-cis-phytoene synthase: Tint_1661.
* Enzyme N6-(dihydrolipoyl)lysine + NAD+ <=> Enzyme N6-(lipoyl)lysine + NADH + H+ (R07618, EC 1.8.1.4). Catalysed by dihydrolipoyl dehydrogenase: Tint_0057, Tint_1346, Tint_1808, Tint_2305.

Other genes on the map:
* Tint_2393: fatty acid/phospholipid synthesis protein PlsX [K03621; EC 2.3.1.274]

Name of this pathway: Biosynthesis of secondary metabolites - Thiomonas intermedia
KEGG pathway tin01110

Modules complete in this genome:
* Valine/isoleucine biosynthesis, pyruvate => valine / 2-oxobutanoate => isoleucine (M00019)
* Shikimate pathway, phosphoenolpyruvate + erythrose-4P => chorismate (M00022)
* Tryptophan biosynthesis, chorismate => tryptophan (M00023)
* Phenylalanine biosynthesis, chorismate => phenylpyruvate => phenylalanine (M00024)
* Histidine biosynthesis, PRPP => histidine (M00026)
* Glyoxylate cycle (M00012)
* Threonine biosynthesis, aspartate => homoserine => threonine (M00018)
* Leucine biosynthesis, 2-oxoisovalerate => 2-oxoisocaproate (M00432)
* dTDP-L-Rha biosynthesis, Glc-1P => dTDP-L-Rha (M00793)
